A KEGG organism pathway
Organism: Macrococcus bovicus (Prokaryotes > Bacteria > Bacilli > Macrococcus)
The steps and any description are KEGG's general ones. This genome's genes are matched to them by orthology.
Only part of this genome's gene assignments is listed here.

Reaction sequence 1
1) Glycerone phosphate <=> D-Glyceraldehyde 3-phosphate. D-Glyceraldehyde 3-phosphate <=> Glycerone phosphate (R01015, EC 5.3.1.1). Catalysed by triosephosphate isomerase (TIM): tpiA (QSV55_03265).
2) D-Glyceraldehyde 3-phosphate <=> 3-Phospho-D-glyceroyl phosphate. D-Glyceraldehyde 3-phosphate + Orthophosphate + NAD+ <=> 3-Phospho-D-glyceroyl phosphate + NADH + H+ (R01061, EC 1.2.1.12, 1.2.1.59). Catalysed by glyceraldehyde 3-phosphate dehydrogenase (phosphorylating): gap (QSV55_03255); glyceraldehyde-3-phosphate dehydrogenase (NAD(P)+) (phosphorylating): QSV55_07685. Alternatively: D-Glyceraldehyde 3-phosphate + Orthophosphate + NADP+ <=> 3-Phospho-D-glyceroyl phosphate + NADPH + H+ (R01063, EC 1.2.1.59). Catalysed by glyceraldehyde-3-phosphate dehydrogenase (NAD(P)+) (phosphorylating): QSV55_07685.
3) 3-Phospho-D-glyceroyl phosphate <=> 3-Phospho-D-glycerate. ATP + 3-Phospho-D-glycerate <=> ADP + 3-Phospho-D-glyceroyl phosphate (R01512, EC 2.7.2.3). Catalysed by phosphoglycerate kinase: QSV55_03260.
4) 3-Phospho-D-glycerate <=> 2-Phospho-D-glycerate. 2-Phospho-D-glycerate <=> 3-Phospho-D-glycerate (R01518, EC 5.4.2.12). Catalysed by 2,3-bisphosphoglycerate-independent phosphoglycerate mutase: gpmI (QSV55_03270).
5) 2-Phospho-D-glycerate <=> Phosphoenolpyruvate. 2-Phospho-D-glycerate <=> Phosphoenolpyruvate + H2O (R00658, EC 4.2.1.11). Catalysed by enolase 1/2/3: eno (QSV55_03275).
6) Phosphoenolpyruvate => Pyruvate. ATP + Pyruvate <=> ADP + Phosphoenolpyruvate (R00200, EC 2.7.1.40). Catalysed by pyruvate kinase: pyk (QSV55_07730).

Reaction sequence 2 (genes listed for only part of it)
1) Phosphoenolpyruvate + D-Erythrose 4-phosphate => 2-Dehydro-3-deoxy-D-arabino-heptonate 7-phosphate. Reaction R01826.
2) 2-Dehydro-3-deoxy-D-arabino-heptonate 7-phosphate => 3-Dehydroquinate. Reaction R03083.
3) 3-Dehydroquinate => 3-Dehydroshikimate. 3-Dehydroquinate <=> 3-Dehydroshikimate + H2O (R03084, EC 4.2.1.10). Catalysed by 3-dehydroquinate dehydratase I: aroD (QSV55_03315).
4) 3-Dehydroshikimate => Shikimate. Shikimate + NADP+ <=> 3-Dehydroshikimate + NADPH + H+ (R02413, EC 1.1.1.25). Catalysed by shikimate dehydrogenase: aroE (QSV55_06770).
5) Shikimate => Shikimate 3-phosphate. Reaction R02412.
6) Shikimate 3-phosphate => 5-O-(1-Carboxyvinyl)-3-phosphoshikimate. Phosphoenolpyruvate + Shikimate 3-phosphate <=> Orthophosphate + 5-O-(1-Carboxyvinyl)-3-phosphoshikimate (R03460, EC 2.5.1.19). Catalysed by 3-phosphoshikimate 1-carboxyvinyltransferase: aroA (QSV55_06065).
7) 5-O-(1-Carboxyvinyl)-3-phosphoshikimate => Chorismate. 5-O-(1-Carboxyvinyl)-3-phosphoshikimate <=> Chorismate + Orthophosphate (R01714, EC 4.2.3.5). Catalysed by chorismate synthase: aroC (QSV55_06075).

Reaction sequence 3 (genes listed for only part of it)
1) D-Fructose 6-phosphate + D-Glyceraldehyde 3-phosphate <=> D-Erythrose 4-phosphate + D-Xylulose 5-phosphate (R01067, EC 2.2.1.1). Catalysed by transketolase: tkt (QSV55_05515).
2) D-Erythrose 4-phosphate + D-Fructose 6-phosphate <=> Sedoheptulose 7-phosphate + D-Glyceraldehyde 3-phosphate. Reaction R08575.
3) Sedoheptulose 7-phosphate + D-Glyceraldehyde 3-phosphate <=> D-Ribose 5-phosphate + D-Xylulose 5-phosphate (R01641, EC 2.2.1.1). Catalysed by transketolase: tkt.
4) D-Xylulose 5-phosphate <=> D-Ribulose 5-phosphate. D-Ribulose 5-phosphate <=> D-Xylulose 5-phosphate (R01529, EC 5.1.3.1). Catalysed by ribulose-phosphate 3-epimerase: rpe (QSV55_04815).
5) D-Ribulose 5-phosphate <=> D-Ribose 5-phosphate. D-Ribose 5-phosphate <=> D-Ribulose 5-phosphate (R01056, EC 5.3.1.6). Catalysed by ribose 5-phosphate isomerase B: rpiB (QSV55_10165).

Reaction sequence 4
1) Oxaloacetate + Acetyl-CoA => Citrate. Citrate + CoA <=> Acetyl-CoA + H2O + Oxaloacetate (R00351, EC 2.3.3.5). Catalysed by 2-methylcitrate synthase: QSV55_07720.
2) Citrate => Isocitrate. Citrate <=> cis-Aconitate + H2O (R01325, EC 4.2.1.3). Catalysed by aconitate hydratase A / 2-methylisocitrate dehydratase: acnA (QSV55_05580). Then: Isocitrate <=> cis-Aconitate + H2O (R01900, EC 4.2.1.3). Catalysed by aconitate hydratase A / 2-methylisocitrate dehydratase: acnA. Alternatively: Citrate <=> Isocitrate (R01324, EC 4.2.1.3). Catalysed by aconitate hydratase A / 2-methylisocitrate dehydratase: acnA.
3) Isocitrate => 2-Oxoglutarate. Isocitrate + NADP+ <=> Oxalosuccinate + NADPH + H+ (R01899, EC 1.1.1.42). Catalysed by isocitrate dehydrogenase: icd (QSV55_07715). Then: Oxalosuccinate <=> 2-Oxoglutarate + CO2 (R00268, EC 1.1.1.42). Catalysed by isocitrate dehydrogenase: icd. Alternatively: Isocitrate + NADP+ <=> 2-Oxoglutarate + CO2 + NADPH + H+ (R00267, EC 1.1.1.42). Catalysed by isocitrate dehydrogenase: icd.

Reaction sequence 5
1) L-Serine => O-Acetyl-L-serine. L-Serine + Acetyl-CoA <=> O-Acetyl-L-serine + CoA (R00586, EC 2.3.1.30). Catalysed by serine O-acetyltransferase: cysE (QSV55_10785).
2) O-Acetyl-L-serine + Hydrogen sulfide => L-Cysteine. O-Acetyl-L-serine + Hydrogen sulfide <=> L-Cysteine + Acetate (R00897, EC 2.5.1.47). Catalysed by cysteine synthase: QSV55_00180, cysK (QSV55_10975).

Reaction sequence 6 (genes listed for only part of it)
1) L-Aspartate => 4-Phospho-L-aspartate. Reaction R00480.
2) 4-Phospho-L-aspartate => L-Aspartate 4-semialdehyde. Reaction R02291.
3) L-Aspartate 4-semialdehyde => (2S,4S)-4-Hydroxy-2,3,4,5-tetrahydrodipicolinate. L-Aspartate 4-semialdehyde + Pyruvate <=> (2S,4S)-4-Hydroxy-2,3,4,5-tetrahydrodipicolinate + H2O (R10147, EC 4.3.3.7). Catalysed by 4-hydroxy-tetrahydrodipicolinate synthase: dapA (QSV55_01925).
4) (2S,4S)-4-Hydroxy-2,3,4,5-tetrahydrodipicolinate => 2,3,4,5-Tetrahydrodipicolinate. 2,3,4,5-Tetrahydrodipicolinate + NAD+ + H2O <=> (2S,4S)-4-Hydroxy-2,3,4,5-tetrahydrodipicolinate + NADH + H+ (R04198, EC 1.17.1.8). Catalysed by 4-hydroxy-tetrahydrodipicolinate reductase: dapB (QSV55_01930). Alternatively: 2,3,4,5-Tetrahydrodipicolinate + NADP+ + H2O <=> (2S,4S)-4-Hydroxy-2,3,4,5-tetrahydrodipicolinate + NADPH + H+ (R04199, EC 1.17.1.8). Catalysed by 4-hydroxy-tetrahydrodipicolinate reductase: dapB.
5) 2,3,4,5-Tetrahydrodipicolinate => L-2-Amino-6-oxoheptanedioate. L-2-Amino-6-oxoheptanedioate <=> 2,3,4,5-Tetrahydrodipicolinate + H2O (R04336). Non-enzymatic.
6) L-2-Amino-6-oxoheptanedioate => meso-2,6-Diaminoheptanedioate. Reaction R02755.
7) meso-2,6-Diaminoheptanedioate => L-Lysine. meso-2,6-Diaminoheptanedioate <=> L-Lysine + CO2 (R00451, EC 4.1.1.20). Catalysed by diaminopimelate decarboxylase: lysA (QSV55_01950).

Reaction sequence 7 (genes listed for only part of it)
1) L-Aspartate => 4-Phospho-L-aspartate. Reaction R00480.
2) 4-Phospho-L-aspartate => L-Aspartate 4-semialdehyde. Reaction R02291.
3) L-Aspartate 4-semialdehyde => L-Homoserine. L-Homoserine + NAD+ <=> L-Aspartate 4-semialdehyde + NADH + H+ (R01773, EC 1.1.1.3). Catalysed by homoserine dehydrogenase: QSV55_05425. Alternatively: L-Homoserine + NADP+ <=> L-Aspartate 4-semialdehyde + NADPH + H+ (R01775, EC 1.1.1.3). Catalysed by homoserine dehydrogenase: QSV55_05425.
4) L-Homoserine => O-Phospho-L-homoserine. ATP + L-Homoserine <=> ADP + O-Phospho-L-homoserine (R01771, EC 2.7.1.39). Catalysed by homoserine kinase: thrB (QSV55_05435).
5) O-Phospho-L-homoserine => L-Threonine. O-Phospho-L-homoserine + H2O <=> L-Threonine + Orthophosphate (R01466, EC 4.2.3.1). Catalysed by threonine synthase: thrC (QSV55_05430).

Reaction sequence 8 (genes listed for only part of it)
1) D-Ribulose 5-phosphate + Formaldehyde <=> D-arabino-Hex-3-ulose 6-phosphate. Reaction R05338.
2) D-arabino-Hex-3-ulose 6-phosphate <=> D-Fructose 6-phosphate. Reaction R05339.
3) D-Fructose 6-phosphate <=> D-Fructose 1,6-bisphosphate. ATP + D-Fructose 6-phosphate <=> ADP + D-Fructose 1,6-bisphosphate (R00756, EC 2.7.1.11). Catalysed by 6-phosphofructokinase 1: pfkA (QSV55_07735).
4) D-Fructose 1,6-bisphosphate <=> D-Glyceraldehyde 3-phosphate. D-Fructose 1,6-bisphosphate <=> Glycerone phosphate + D-Glyceraldehyde 3-phosphate (R01068, EC 4.1.2.13). Catalysed by fructose-bisphosphate aldolase, class II: QSV55_10220.

Further reactions
  2,3,4,5-Tetrahydrodipicolinate => N-Acetyl-L-2-amino-6-oxopimelate. 2,3,4,5-Tetrahydrodipicolinate + Acetyl-CoA + H2O <=> N-Acetyl-L-2-amino-6-oxopimelate + CoA (R04364, EC 2.3.1.89). Catalysed by tetrahydrodipicolinate N-acetyltransferase: dapD (QSV55_01935).
  N-(L-Arginino)succinate => L-Arginine + Fumarate. N-(L-Arginino)succinate <=> Fumarate + L-Arginine (R01086, EC 4.3.2.1). Catalysed by argininosuccinate lyase: argH (QSV55_03590).
  L-Threonine => 2-Oxobutanoate. L-Threonine <=> 2-Oxobutanoate + Ammonia (R00996, EC 4.3.1.19). Catalysed by threonine dehydratase: tdcB (QSV55_01780).
  L-Methionine => S-Adenosyl-L-methionine. Orthophosphate + Diphosphate + S-Adenosyl-L-methionine <=> ATP + L-Methionine + H2O (R00177, EC 2.5.1.6). Catalysed by S-adenosylmethionine synthetase: metK (QSV55_08390).
  S-Adenosyl-L-homocysteine => S-Ribosyl-L-homocysteine. S-Adenosyl-L-homocysteine + H2O <=> S-Ribosyl-L-homocysteine + Adenine (R00194, EC 3.2.2.9). Catalysed by adenosylhomocysteine nucleosidase: mtnN (QSV55_06810).
  L-Arginine => L-Ornithine + Urea. L-Arginine + H2O <=> L-Ornithine + Urea (R00551, EC 3.5.3.1). Catalysed by arginase: rocF (QSV55_02330).
  (S)-1-Pyrroline-5-carboxylate => L-Proline. L-Proline + NADP+ <=> (S)-1-Pyrroline-5-carboxylate + NADPH + H+ (R01251, EC 1.5.1.2). Catalysed by pyrroline-5-carboxylate reductase: proC (QSV55_06250).
  Phenylpyruvate => L-Phenylalanine. L-Phenylalanine + 2-Oxoglutarate <=> Phenylpyruvate + L-Glutamate (R00694, EC 2.6.1.1, 2.6.1.9). Catalysed by aspartate aminotransferase: QSV55_05985; histidinol-phosphate aminotransferase: hisC (QSV55_02970).
  3-(4-Hydroxyphenyl)pyruvate => L-Tyrosine. L-Tyrosine + 2-Oxoglutarate <=> 3-(4-Hydroxyphenyl)pyruvate + L-Glutamate (R00734, EC 2.6.1.1, 2.6.1.9). Catalysed by aspartate aminotransferase: QSV55_05985; histidinol-phosphate aminotransferase: hisC.
  D-Ribose 5-phosphate => 5-Phospho-alpha-D-ribose 1-diphosphate. ATP + D-Ribose 5-phosphate <=> AMP + 5-Phospho-alpha-D-ribose 1-diphosphate (R01049, EC 2.7.6.1). Catalysed by ribose-phosphate pyrophosphokinase: QSV55_11040.
  3-(Imidazol-4-yl)-2-oxopropyl phosphate => L-Histidinol phosphate. L-Histidinol phosphate + 2-Oxoglutarate <=> 3-(Imidazol-4-yl)-2-oxopropyl phosphate + L-Glutamate (R03243, EC 2.6.1.9). Catalysed by histidinol-phosphate aminotransferase: hisC.
  L-Histidinol phosphate => L-Histidinol. L-Histidinol phosphate + H2O <=> L-Histidinol + Orthophosphate (R03013, EC 3.1.3.15). Catalysed by histidinol-phosphatase (PHP family): QSV55_08860.
  Pyruvate => Oxaloacetate. ATP + Pyruvate + HCO3- <=> ADP + Orthophosphate + Oxaloacetate (R00344, EC 6.4.1.1). Catalysed by pyruvate carboxylase: QSV55_04395.
  L-Aspartate <=> Oxaloacetate. L-Aspartate + 2-Oxoglutarate <=> Oxaloacetate + L-Glutamate (R00355, EC 2.6.1.1). Catalysed by aspartate aminotransferase: QSV55_05985.
  L-Glutamate => L-Glutamine. ATP + L-Glutamate + Ammonia <=> ADP + Orthophosphate + L-Glutamine (R00253, EC 6.3.1.2). Catalysed by glutamine synthetase: glnA (QSV55_05380).
  Glycine <=> L-Serine. 5,10-Methylenetetrahydrofolate + Glycine + H2O <=> Tetrahydrofolate + L-Serine (R00945, EC 2.1.2.1). Catalysed by glycine hydroxymethyltransferase: glyA (QSV55_10155).
  L-Serine => Pyruvate. L-Serine <=> Pyruvate + Ammonia (R00220, EC 4.3.1.17, 4.3.1.19). Catalysed by L-serine dehydratase: sdaAB (QSV55_07880), sdaAA (QSV55_07885); threonine dehydratase: tdcB.
  (S)-1-Pyrroline-5-carboxylate => L-Proline. L-Proline + NAD+ <=> (S)-1-Pyrroline-5-carboxylate + NADH + H+ (R01248, EC 1.5.1.2). Catalysed by pyrroline-5-carboxylate reductase: proC.
  O-Phospho-L-serine => L-Cysteine. O-Phospho-L-serine + Hydrogen sulfide <=> L-Cysteine + Orthophosphate (R07274, EC 2.5.1.47). Catalysed by cysteine synthase: QSV55_00180, cysK.

Name of this pathway: Biosynthesis of amino acids - Macrococcus bovicus
KEGG pathway mboc01230
Class: Pathway map

This map presents a modular architecture of the biosynthesis pathways of twenty amino acids, which may be viewed as consisting of the core part and its extensions. The core part is the KEGG module for conversion of three-carbon compounds from glyceraldehyde-3P to pyruvate, together with the pathways around serine and glycine. This KEGG module is the most conserved one in the KEGG MODULE database and is found in almost all the completely sequenced genomes. The extensions are the pathways containing the reaction modules RM001, RM033, RM032, and RM002 for biosynthesis of branched-chain amino acids (left) and basic amino acids (bottom), and the pathways for biosynthesis of histidine and aromatic amino acids (top right). It is interesting to note that the so-called essential amino acids that cannot be synthesized in human and other organisms generally appear in these extensions. Furthermore, the bottom extension of basic amino acids appears to be most divergent containing multiple pathways for lysine biosynthesis and multiple gene sets for arginine biosynthesis.

Modules complete in this genome
  Cysteine biosynthesis, serine => cysteine (M00021)
  Shikimate pathway, phosphoenolpyruvate + erythrose-4P => chorismate (M00022)
  Citrate cycle, first carbon oxidation, oxaloacetate => 2-oxoglutarate (M00010)
  Glycolysis, core module involving three-carbon compounds (M00002)
  PRPP biosynthesis, ribose-5P => PRPP (M00005)
  Pentose phosphate pathway, non-oxidative phase, fructose-6P => ribose-5P (M00007)
